AGORA2 Campylobacter coli 1957: Unassigned
Organism: Campylobacter coli 1957
5 reactions and 5 genes.

1. Propanoate:CoA ligase (AMP-forming) irreversible
   ATP + H+ + Propionate → Propinol adenylate + Diphosphate  (cytosol)
   Genes: CCO65_RS07180 or WP_002779507.1 or CCO65_RS06850

2. Propinol Adenylate:Coa Ligase (AMP-Forming) Ec:6.2.1.17 Ec:6.2.1.1
   Propinol adenylate + CoA ⇌ AMP + H+ + Propanoyl-CoA  (cytosol)
   Genes: CCO65_RS06850 or WP_002779507.1 or CCO65_RS07180

3. ATP:(R)-Glycerate 3-Phosphotransferase Ec:2.7.1.31
   ATP + D-glycerate → 3-Phospho-D-glycerate + ADP + H+  (cytosol)
   Genes: CCO65_RS00790

4. Isocitrate:NADP+ Oxidoreductase (Decarboxylating) Ec:1.1.1.42
   Isocitrate + NADP+ ⇌ oxalatosuccinate(3-) + H+ + NADPH  (cytosol)
   Genes: CCO65_RS08435

5. Oxalosuccinate:NADP+ Oxidoreductase (Decarboxylating) Ec:1.1.1.42
   oxalatosuccinate(3-) + H+ → 2-Oxoglutarate + CO2  (cytosol)
   Genes: CCO65_RS08435